One subsystem of 138677.3 (emmamglass/Bacterial_Pathogens_GENRE_Database), a genome-scale metabolic model of Chlamydia pneumoniae J138: 10 reactions and 10 genes.
The model file names no subsystems; reactions are grouped by the subsystem or pathway that their identifiers have in BiGG, VMH, KEGG or MetaCyc, so a group may be only a fragment of its pathway.
Gene identifiers with a prefix, such as cpn:CPn0547, appear to be sequence matches in KEGG and can belong to other species.

reaction | equation | compartment | EC | gene rule | PMID
2-C-methyl-D-erythritol 2,4-cyclodiphosphate synthase | 2-C-methyl-D-erythritol2-4-cyclodiphosphate + CMP => 2-phospho-4--cytidine5-diphospho-2-C-methyl-D-erythritol | cytosol | 4.6.1.12 | cpn:CPn0547 | -
Cdp-Me Kinase | 4--cytidine5-diphospho-2-C-methyl-D-erythritol + ATP <=> ADP + H+ + 2-phospho-4--cytidine5-diphospho-2-C-methyl-D-erythritol | cytosol | 2.7.1.148 | cpj:CPj0954 or cpt:CpB0992 | -
(E)-4-hydroxy-3-methylbut-2-en-1-yl-diphosphate:oxidized ferredoxin | 2 Reducedferredoxin + 2 H+ + 2-C-methyl-D-erythritol2-4-cyclodiphosphate <=> 2 Oxidizedferredoxin + H2O + 1-Hydroxy-2-methyl-2-butenyl 4-diphosphate | cytosol | 1.17.7.1 | cpn:CPn0373 or azz:DEW08_08080 | -
(E)-4-hydroxy-3-methylbut-2-en-1-yl diphosphate reductase | 1-Hydroxy-2-methyl-2-butenyl 4-diphosphate + NADH + H+ => DMAPP + H2O + NAD | cytosol | 1.17.1.2 | cpn:CPn1017 or sth:STH1670 | -
(2E,6E)-farnesyl diphosphate synthetase | Isopentenyldiphosphate + DMAPP => PPi + H+ + Geranyldiphosphate | cytosol | 2.5.1.1 | cpn:CPn0748 | -
(2E,6E)-farnesyl diphosphate synthase | Geranyldiphosphate + Isopentenyldiphosphate => Farnesyldiphosphate + PPi + H+ | cytosol | 2.5.1.10 | cpn:CPn0748 | -
Trans,Trans-Farnesyl-Diphosphate:Isopentenyl-Diphosphate Farnesyltranstransferase | Isopentenyldiphosphate + Farnesyldiphosphate => Geranylgeranyl diphosphate + PPi + H+ | cytosol | 2.5.1.29 | cpn:CPn0748 | -
(E)-4-hydroxy-3-methylbut-2-en-1-yl diphosphate reductase | NADPH + H+ + 1-Hydroxy-2-methyl-2-butenyl 4-diphosphate => Isopentenyldiphosphate + H2O + NADP | cytosol | 1.17.1.2 | cpn:CPn1017 or sth:STH1670 | -
Di-Trans,Poly-Cis-Decaprenyl-Diphosphate:Isopentenyl-Diphosphate | trans,trans,cis-Geranylgeranyl diphosphate + 7 Isopentenyldiphosphate => 7 PPi + 7 H+ + Bactoprenyl diphosphate | cytosol | 2.5.1.31 | cpa:CP_0183 | -
1-Deoxy-D-xylulose-5-phosphate isomeroreductase | NADP + 2-C-methyl-D-erythritol4-phosphate <=> 1-deoxy-D-xylulose5-phosphate + NADPH + H+ | cytosol | 1.1.1.267 | cpj:yaeM | -

Genes: cpn:CPn0547, cpj:CPj0954, cpt:CpB0992, cpn:CPn1017, sth:STH1670, cpn:CPn0373, azz:DEW08_08080, cpn:CPn0748, cpj:yaeM, cpa:CP_0183

Subsystem: Terpenoid backbone biosynthesis